One subsystem of AGORA2 Salmonella enterica subsp enterica serovar Javiana str CFSAN001992, a genome-scale metabolic model of Salmonella enterica subsp enterica serovar Javiana str CFSAN001992, version 2.01: 3 reactions and 9 genes.

1. Superoxide Dismutase, EC 1.15.1.1
   2 H+ + 2 superoxide -> Hydrogen peroxide + O2  (cytosol)
   Genes: SEEJ0720_RS44410 or (WP_000007294.1 or SEEJ0720_RS33780) or SEEJ0720_RS33740 or WP_000122632.1

2. hydrogen peroxide reductase (thioredoxin), EC 1.11.1.7
   Hydrogen peroxide + Reduced thioredoxin -> 2 H2O + Oxidized thioredoxin  (cytosol)
   Genes: SEEJ0720_RS37235

3. Hydrogen-Peroxide:Hydrogen-Peroxide Oxidoreductase Ec:1.11.1.6
   2 Hydrogen peroxide -> 2 H2O + O2  (cytosol)
   Genes: (SEEJ0720_RS33055 or WP_000019114.1 or SEEJ0720_RS44660) or (WP_000019114.1 or SEEJ0720_RS44660 or SEEJ0720_RS33055)

Genes: SEEJ0720_RS44410, WP_000007294.1, SEEJ0720_RS33780, SEEJ0720_RS33740, WP_000122632.1, SEEJ0720_RS37235, SEEJ0720_RS33055, WP_000019114.1, SEEJ0720_RS44660

Subsystem: ROS detoxification